One subsystem of AGORA2 Streptococcus pyogenes SSI 1, a genome-scale metabolic model of Streptococcus pyogenes SSI 1, version 2.01: 11 reactions and 10 genes.

1. adenylsuccinate lyase, EC 4.3.2.2
   N6-(1,2-Dicarboxyethyl)-AMP <-> AMP + Fumarate  (cytosol)
   Genes: SPS_RS00255
   Rhea 16856; KEGG R01083; MetaNetX MNXR95493

2. adenylosuccinate lyase, EC 4.3.2.2
   (S)-2-[5-Amino-1-(5-phospho-D-ribosyl)imidazole-4-carboxamido]succinate <-> 5-Amino-1-(5-Phospho-D-ribosyl)imidazole-4-carboxamide + Fumarate  (cytosol)
   Genes: SPS_RS00255
   MetaNetX MNXR95494

3. Phosphoribosylaminoimidazolecarboxamide Formyltransferase, EC 2.1.2.3
   10-Formyltetrahydrofolate + 5-Amino-1-(5-Phospho-D-ribosyl)imidazole-4-carboxamide <-> 5-Formamido-1-(5-phospho-D-ribosyl)imidazole-4-carboxamide + 5,6,7,8-Tetrahydrofolate  (cytosol)
   Genes: SPS_RS00225 and SPS_RS00225
   Rhea 22195; KEGG R04560; MetaNetX MNXR95639

4. IMP Cyclohydrolase, EC 2.1.2.3, 3.5.4.10
   Water + IMP <-> 5-Formamido-1-(5-phospho-D-ribosyl)imidazole-4-carboxamide  (cytosol)
   Genes: SPS_RS00225 and SPS_RS00225
   Rhea 18448; KEGG R01127; MetaNetX MNXR100783

5. Glutamine Phosphoribosyldiphosphate Amidotransferase, EC 2.4.2.14
   L-glutamine + Water + 5-Phospho-alpha-D-ribose 1-diphosphate -> L-glutamate + Diphosphate + 5-Phospho-beta-D-ribosylamine  (cytosol)
   Genes: SPS_RS00210
   Rhea 14908; KEGG R01072; MetaNetX MNXR100287

6. phosphoribosylglycinamide synthetase, EC 6.3.4.13
   ATP + Glycine + 5-Phospho-beta-D-ribosylamine -> ADP + N1-(5-Phospho-D-ribosyl)glycinamide + proton + hydrogenphosphate  (cytosol)
   Genes: SPS_RS00235
   MetaNetX MNXR69784

7. phosphoribosylglycinamide formyltransferase, irreversible, EC 2.1.2.2
   10-Formyltetrahydrofolate + N1-(5-Phospho-D-ribosyl)glycinamide -> N2-Formyl-N1-(5-phospho-D-ribosyl)glycinamide + proton + 5,6,7,8-Tetrahydrofolate  (cytosol)
   Genes: SPS_RS00220
   MetaNetX MNXR2551

8. Phosphoribosylformylglycinamidine Synthase, EC 6.3.5.3
   ATP + N2-Formyl-N1-(5-phospho-D-ribosyl)glycinamide + L-glutamine + Water -> ADP + 2-(Formamido)-N1-(5-phospho-D-ribosyl)acetamidine + L-glutamate + proton + hydrogenphosphate  (cytosol)
   Genes: unknown gene and SPS_RS00205 and SPS_RS00205
   MetaNetX MNXR103165

9. phosphoribosylaminoimidazole synthase, EC 6.3.3.1
   ATP + 2-(Formamido)-N1-(5-phospho-D-ribosyl)acetamidine -> ADP + 5-amino-1-(5-phospho-D-ribosyl)imidazole + 2 proton + hydrogenphosphate  (cytosol)
   Genes: SPS_RS00215
   MetaNetX MNXR103157

10. Phosphoribosylaminoimidazole carboxylase, EC 4.1.1.21
   5-amino-1-(5-phospho-D-ribosyl)imidazole + ATP + Bicarbonate -> 5-amino-1-(5-phospho-D-ribosyl)imidazole-4-carboxylate + ADP + proton + hydrogenphosphate  (cytosol)
   Genes: SPS_RS00240 and SPS_RS00245
   MetaNetX MNXR79878

11. phosphoribosylaminoimidazolesuccinocarboxamide synthase, EC 6.3.2.6
   5-amino-1-(5-phospho-D-ribosyl)imidazole-4-carboxylate + L-aspartate + ATP -> (S)-2-[5-Amino-1-(5-phospho-D-ribosyl)imidazole-4-carboxamido]succinate + ADP + proton + hydrogenphosphate  (cytosol)
   Genes: SPS_RS00200
   MetaNetX MNXR103158

Genes: SPS_RS00255, SPS_RS00225, SPS_RS00240, SPS_RS00245, SPS_RS00220, SPS_RS00210, SPS_RS00235, SPS_RS00215, SPS_RS00200, SPS_RS00205

Subsystem: Purine synthesis